BH (cumbof/muODE): FUCDEGRA-NP
Organism: an organism or community that the file does not name
4 reactions and 1 gene.

reaction | equation | compartment | EC | gene rule | PMID
1,2-Ethanediol:NAD+ oxidoreductase | NAD + 1,2-Ethanediol <-> H+ + NADH + Glycolaldehyde | cytosol | 1.1.1.77 | CP136423_1_954 | -
Propane-1,2-diol:NAD+ oxidoreductase | NAD + 1,2-Propanediol <-> H+ + NADH + L-Lactaldehyde | cytosol | 1.1.1.77 | CP136423_1_954 | -
(S)-Propane-1,2-diol:NAD+ oxidoreductase | NAD + (2S)-propane-1,2-diol <-> H+ + NADH + L-Lactaldehyde | cytosol | 1.1.1.77 | CP136423_1_954 | -
(R)-Propane-1,2-diol:NAD+ oxidoreductase | NAD + (R)-1,2-Propanediol <-> H+ + NADH + D-Lactaldehyde | cytosol | 1.1.1.77 | CP136423_1_954 | -